1249615.4 (emmamglass/PATHGENN): Histidine metabolism
Organism: Mycobacterium tuberculosis K
12 reactions and 16 genes.
The model file names no subsystems; reactions are grouped by the subsystem or pathway that their identifiers have in BiGG, VMH, KEGG or MetaCyc, so a group may be only a fragment of its pathway.
Gene identifiers with a prefix, such as vff:VITFI_CDS0187, appear to be sequence matches in KEGG and can belong to other species.

1. Phosphoribosyladenosine Triphosphate:Pyrophosphate Phosphoribosyltransferase (rxn19213_c), EC 2.4.2.17
   PRPP + ATP → Phosphoribosyl-ATP + PPi + H+  (cytosol)
   Genes: mtu:Rv2121c

2. Phosphoribosyl-Atp Pyrophosphatase (rxn19898_c), EC 3.6.1.31
   H2O + Phosphoribosyl-ATP → Phosphoribosyl-AMP + PPi + 2 H+  (cytosol)
   Genes: mtu:Rv2122c or vff:VITFI_CDS0187

3. 1-(5-phospho-D-ribosyl)-AMP 1,6-hydrolase (rxn30697_c), EC 3.5.4.19
   H2O + Phosphoribosyl-AMP ⇌ phosphoribosylformiminoaicar-phosphate  (cytosol)
   Genes: vff:VITFI_CDS0187 or mtu:Rv1606

4. 1-(5-Phosphoribosyl)-5-[(5-Phosphoribosylamino)Methylideneamino]Imidazole-4-Carboxamide Ketol-Isomerase (rxn20608_c), EC 5.3.1.16
   phosphoribosylformiminoaicar-phosphate ⇌ phosphoribulosylformimino-AICAR-phosphate  (cytosol)
   Genes: dau:Daud_1623

5. GLUTAMIDOTRANS-RXN (rxn19830_c), EC 2.4.2.-, 4.1.3.-, 4.3.2.10
   L-Glutamine + phosphoribulosylformimino-AICAR-phosphate → D-erythro-imidazol-glycerol-phosphate + AICAR + L-Glutamate + H+  (cytosol)
   Genes: mtn:ERDMAN_1765 or mtc:MT1638

6. 5-Amino-2-oxopentanoate:2-oxoglutarate aminotransferase (rxn38148_c), EC 2.6.1.9
   imidazole acetol-phosphate + L-Glutamate ⇌ L-histidinol-phosphate + 2-Oxoglutarate  (cytosol)
   Genes: mtv:RVBD_2231c or mtu:Rv1600

7. D-erythro-1-(Imidazol-4-yl)glycerol 3-phosphate hydro-lyase (rxn30708_c), EC 4.2.1.19
   D-erythro-imidazol-glycerol-phosphate → H2O + imidazole acetol-phosphate  (cytosol)
   Genes: mtu:Rv1601

8. Histidinol dehydrogenase (rxn19896_c), EC 1.1.1.23
   L-Histidinol + NAD ⇌ NADH + H+ + L-Histidinal  (cytosol)
   Genes: mtk:TBSG_02407

9. Histidinal dehydrogenase (rxn19892_c), EC 1.1.1.23
   L-Histidinal + H2O + NAD ⇌ NADH + 2 H+ + L-Histidine  (cytosol)
   Genes: mtk:TBSG_02407

10. S-adenosyl-L-methionine:L-histidine Nalpha-methyltransferase (rxn14097_c), EC 2.1.1.44
   L-Histidine + 3 S-Adenosyl-L-methionine ⇌ Hercynine + 3 S-Adenosyl-homocysteine + 3 H+  (cytosol)
   Genes: scl:sce7073

11. Imidazole acetaldehyde:NAD+ oxidoreductase (rxn32516_c), EC 1.2.1.3
   Imidazole acetaldehyde + H2O + NAD ⇌ 4-Imidazoleacetate + NADH + 2 H+  (cytosol)
   Genes: mte:CCDC5079_0208 or mte:CCDC5079_0710 or mtu:Rv0147

12. 4-imidazolone-5-propanoate amidohydrolase (rxn01642_c), EC 3.5.2.7
   4-Imidazolone-5-propanoate + H2O → N-Formimino-L-glutamate  (cytosol)
   Genes: salj:SMD11_4157

Genes: mtu:Rv2121c, dau:Daud_1623, mtu:Rv2122c, vff:VITFI_CDS0187, mtn:ERDMAN_1765, mtc:MT1638, scl:sce7073, mtu:Rv1606, mtk:TBSG_02407, mte:CCDC5079_0208, mte:CCDC5079_0710, mtu:Rv0147, salj:SMD11_4157, mtv:RVBD_2231c, mtu:Rv1600, mtu:Rv1601